SRR9220527.asm1 (Gibbons-Lab/2021_microbiome_course_data): Valine, leucine, and isoleucine metabolism
Organism: an organism or community that the file does not name
17 reactions and 7 genes.
The model file names no subsystems; reactions are grouped by the subsystem or pathway that their identifiers have in BiGG, VMH, KEGG or MetaCyc, so a group may be only a fragment of its pathway.

1. 3-hydroxyisobutyryl-CoA hydrolase (3HBCOAHL), EC 3.1.2.4
   (S)-3-Hydroxyisobutyryl-CoA + H2O → 3-Hydroxy-2-methylpropanoate + Coenzyme A + H+  (cytosol)

2. Acyl CoA dehydrogenase  isobutyryl CoA (ACOADH2), EC 1.3.99.2
   2 Isobutyryl-CoA + O2 → 2 2-Methylprop-2-enoyl-CoA + 2 H2O  (cytosol)

3. Dihydroxy-acid dehydratase (2,3-dihydroxy-3-methylpentanoate) (DHAD2), EC 4.2.1.9
   (R)-2,3-Dihydroxy-3-methylpentanoate → (S)-3-Methyl-2-oxopentanoate + H2O  (cytosol)

4. Isoleucine transaminase (ILETA), EC 2.6.1.42
   2-Oxoglutarate + L-Isoleucine ⇌ (S)-3-Methyl-2-oxopentanoate + L-Glutamate  (cytosol)
   Genes: k141_15_27

5. Leucine transaminase (LEUTA), EC 2.6.1.42, 2.6.1.6, 2.6.1.67
   2-Oxoglutarate + L-Leucine ⇌ 4-Methyl-2-oxopentanoate + L-Glutamate  (cytosol)
   Genes: k141_15_27

6. Valine transaminase (VALTA), EC 2.6.1.42, 2.6.1.6
   2-Oxoglutarate + L-Valine ⇌ 3-Methyl-2-oxobutanoate + L-Glutamate  (cytosol)
   Genes: k141_15_27 or k141_33_160

7. Valine-pyruvate aminotransferase (VPAMTr), EC 2.6.1.66
   3-Methyl-2-oxobutanoate + L-Alanine ⇌ Pyruvate + L-Valine  (cytosol)
   Genes: k141_2_20

8. 2-aceto-2-hydroxybutanoate synthase (ACHBS), EC 2.2.1.6
   2-Oxobutanoate + H+ + Pyruvate → (S)-2-Aceto-2-hydroxybutanoate + CO2  (cytosol)
   Genes: k141_0_172 or k141_22_161

9. Acetolactate synthase (ACLS), EC 2.2.1.6
   H+ + 2 Pyruvate → (S)-2-Acetolactate + CO2  (cytosol)
   Genes: k141_0_172 or k141_22_161

10. Ketol-acid reductoisomerase (2,3-dihydroxy-3-methylbutanoate) (KARA1), EC 1.1.1.383, 1.1.1.86
   (R)-2,3-Dihydroxy-3-methylbutanoate + Nicotinamide adenine dinucleotide phosphate ⇌ (S)-2-Acetolactate + H+ + Nicotinamide adenine dinucleotide phosphate - reduced  (cytosol)

11. 2-isopropylmalate synthase (IPPS), EC 2.3.3.13
   3-Methyl-2-oxobutanoate + Acetyl-CoA + H2O → 3-Carboxy-3-hydroxy-4-methylpentanoate + Coenzyme A + H+  (cytosol)

12. 2-isopropylmalate hydratase (IPPMIb), EC 4.2.1.33
   2-Isopropylmaleate + H2O ⇌ 3-Carboxy-3-hydroxy-4-methylpentanoate  (cytosol)

13. IBHH
   2 methylbutyraldehyde + Nicotinamide adenine dinucleotide - reduced ⇌ H+ + Isobutanol + Nicotinamide adenine dinucleotide  (cytosol)
   Genes: k141_50_88

14. Methylmalonate semialdehyde dehydrogenase (MMSAD1), EC 1.2.1.27
   2-Methyl-3-oxopropanoate + Coenzyme A + Nicotinamide adenine dinucleotide → CO2 + Nicotinamide adenine dinucleotide - reduced + Propanoyl-CoA  (cytosol)

15. L-threonine deaminase (THRD_L), EC 4.3.1.19
   L-Threonine → 2-Oxobutanoate + Ammonium  (cytosol)
   Genes: k141_0_172 or k141_47_9

16. Dihydroxy-acid dehydratase (2,3-dihydroxy-3-methylbutanoate) (DHAD1), EC 4.2.1.9
   (R)-2,3-Dihydroxy-3-methylbutanoate → 3-Methyl-2-oxobutanoate + H2O  (cytosol)

17. 3-isopropylmalate dehydratase (IPPMIa), EC 4.2.1.33
   3-Carboxy-2-hydroxy-4-methylpentanoate ⇌ 2-Isopropylmaleate + H2O  (cytosol)